One subsystem of EMBL GEMs Advenella mimigardefordensis DPN7, a genome-scale metabolic model of Advenella mimigardefordensis DPN7: 6 reactions and 7 genes.
The model file names no subsystems; reactions are grouped by the subsystem or pathway that their identifiers have in BiGG, VMH, KEGG or MetaCyc, so a group may be only a fragment of its pathway.

1. 4 Hydroxyphenylpyruvateoxygen oxidoreductase, EC 1.13.11.27
   3-(4-Hydroxyphenyl)pyruvate + O2 → CO2 + Homogentisate  (cytosol)
   Genes: WP_025373707.1

2. Homogentisateoxygen 1 2 oxidoreductase  decyclizing, EC 1.13.11.5
   O2 + Homogentisate → H+ + 4 Maleylacetoacetate  (cytosol)
   Genes: WP_025374387.1

3. Maleylacetoacetate isomerase, EC 5.2.1.2
   4 Maleylacetoacetate → 4 Fumarylacetoacetate  (cytosol)
   Genes: WP_025373053.1

4. Fumarylacetoacetase, EC 3.7.1.2
   H2O + 4 Fumarylacetoacetate → Acetoacetate + Fumarate + H+  (cytosol)

5. 2-hydroxyhepta-2,4-diene-1,7-dioate isomerase
   2-Hydroxyhepta-2-4-dienedioate ⇌ 2-Oxohept-3-ene-1,7-dioate  (cytosol)
   Genes: WP_025372476.1 or WP_025372477.1 or WP_025374703.1

6. 2-oxo-hept-3-ene-1,7-dioate hydratase, EC 4.2.1.-
   H2O + 2-Oxohept-3-ene-1,7-dioate → 2,4-Dihydroxyhept-2-enedioate  (cytosol)
   Genes: WP_042070152.1

Subsystem: Tyrosine metabolism